One subsystem of m9-EX_glc__D_e10.0Context_Model (extrevaro/e-merlin), a genome-scale metabolic model of Escherichia coli str. K-12 substr. MG1655: 4 reactions.
The model file names no subsystems; reactions are grouped by the subsystem or pathway that their identifiers have in BiGG, VMH, KEGG or MetaCyc, so a group may be only a fragment of its pathway.

Boundary reactions, cytosol, leaves the system: P-Cresol; 5'-deoxyribose; S-Adenosyl-4-methylthio-2-oxobutanoate; (2R,4S)-2-methyl-2,3,3,4-tetrahydroxytetrahydrofuran.

Subsystem: Intracellular demand